A KEGG organism pathway
Organism: Bacillus sp. V3 (Prokaryotes > Bacteria > Bacilli > Bacillus)
Derived from the reference map by orthology, which does not show that the pathway is active here.
Only part of this genome's gene assignments is listed here.

Genes
  I7V34_07965: Ku protein [K10979]

This pathway is Non-homologous end-joining - Bacillus sp. V3.
KEGG pathway bacv03450
Class: Genetic Information Processing > Replication and repair
